Histidine metabolism in an organism or community that the file does not name
Subsystem of CS_bin_22_pep (JianfengLiu1/Biohydrogen_GEMs_iMeta), a genome-scale metabolic model of an organism or community that the file does not name. It holds 10 reactions and 4 genes.
The model file names no subsystems; reactions are grouped by the subsystem or pathway that their identifiers have in BiGG, VMH, KEGG or MetaCyc, so a group may be only a fragment of its pathway.

reaction | equation | compartment | EC | gene rule | PMID
PRPPS: Phosphoribosylpyrophosphate synthetase | ATP + Alpha-D-Ribose 5-phosphate <-> AMP + H+ + 5-Phospho-alpha-D-ribose 1-diphosphate | cytosol | 2.7.6.1 | CS_bin_22_GM000943 | -
ATPPRT: ATP phosphoribosyltransferase | ATP + 5-Phospho-alpha-D-ribose 1-diphosphate -> 1-(5-Phosphoribosyl)-ATP + Diphosphate | cytosol | 2.4.2.17 | - | -
PRMICI: 1-(5-phosphoribosyl)-5-[(5-phosphoribosylamino)methylideneamino)imidazole-4-carboxamide isomerase | 1-(5-Phosphoribosyl)-5-[(5-phosphoribosylamino)methylideneamino]imidazole-4-carboxamide <-> 5-[(5-phospho-1-deoxyribulos-1-ylamino)methylideneamino]-1-(5-phosphoribosyl)imidazole-4-carboxamide | cytosol | 5.3.1.16 | - | -
IG3PS: Imidazole-glycerol-3-phosphate synthase | 5-[(5-phospho-1-deoxyribulos-1-ylamino)methylideneamino]-1-(5-phosphoribosyl)imidazole-4-carboxamide + L-Glutamine -> D-erythro-1-(Imidazol-4-yl)glycerol 3-phosphate + 5-Amino-1-(5-Phospho-D-ribosyl)imidazole-4-carboxamide + L-Glutamate + H+ | cytosol | 2.4.2.-, 4.1.3.-, 4.3.2. | - | -
HSTPT: Histidinol-phosphate transaminase | 3-(Imidazol-4-yl)-2-oxopropyl phosphate + L-Glutamate -> L-Histidinol phosphate + 2-Oxoglutarate | cytosol | 2.6.1.9 | - | -
HP: Histidinol-phosphatase, cytosol | H2O + H+ + L-Histidinol phosphate -> L-Histidinol + Phosphate | cytosol | 3.1.3.15 | - | -
HISTD: Histidinol dehydrogenase | L-Histidinol + H2O + 2 NAD+ -> 3 H+ + L-Histidine + 2 NADH | cytosol | 1.1.1.23 | - | -
HISDr: Histidase r | L-Histidine -> Ammonium + Urocanate | cytosol | 4.3.1.3 | CS_bin_22_GM000272 | -
URCN: Urocanase | H2O + Urocanate -> 4-Imidazolone-5-propanoate | cytosol | 4.2.1.49 | CS_bin_22_GM000722 | -
IZPN: Imidazolonepropionase | 4-Imidazolone-5-propanoate + H2O -> N-Formimidoyl-L-glutamate | cytosol | 3.5.2.7 | CS_bin_22_GM001047 | -